One subsystem of Path2Models BMID000000140901, a genome-scale metabolic model of Nitrosococcus oceani (strain ATCC 19707 / NCIMB 11848): 1 reaction and 4 genes.
The model assigns no subsystems; reactions are grouped by the KEGG pathway of their KEGG reaction, so a group may be only a fragment of its pathway. Arrows are two-way because the pipeline did not curate directions.

- H(+) + malonyl-CoA(5-) + ADP + phosphate <=> acetyl-CoA(4-) + ATP + bicarbonate in the intracellular. Acetyl-CoA:carbon-dioxide ligase (ADP-forming) (EC 6.4.1.2), encoded by Noc_0848 or Noc_1022 or Noc_1051 or Noc_1052. KEGG R00742.

Subsystem: Aflatoxin biosynthesis